One subsystem of blankName (saracardoso/Metabolic_Models), a genome-scale metabolic model of Homo sapiens: 74 reactions and 66 genes.

- glyceraldehyde + H+ + NADPH -> glycerol + NADP+ in the cytosol. MAR00453 (EC 1.1.1.1, 1.1.1.2, 1.1.1.21, 1.1.1.72), encoded by AKR1B1 or AKR1A1 or ADH6 or ADH1A or ADH7 or ADH1B or ADH5 or AKR1B10 or ADH4 or ADH1C. PMID 11716357, 6753936, 6815419, 8916913, 9693960. Closed in the default model.
- glyceraldehyde + H2O + NAD+ -> glycerate + 2 H+ + NADH in the cytosol. MAR00456 (EC 1.2.1.3), encoded by ALDH3A2 or ALDH2 or ALDH1B1 or ALDH9A1 or ALDH7A1. PMID 12705826, 170276, 6189823, 6285247, 8155713. Closed in the default model.
- glycerol + NADP+ -> glyceraldehyde + H+ + NADPH in the mitochondria. MAR00458 (EC 1.1.1.1, 1.1.1.2, 1.1.1.21, 1.1.1.72), encoded by AKR1B1 or AKR1A1 or ADH6 or ADH1A or ADH7 or ADH1B or ADH5 or AKR1B10 or ADH4 or ADH1C. PMID 11716357, 6753936, 6815419, 8916913, 9693960.
- glyceraldehyde + H2O + NAD+ -> glycerate + 2 H+ + NADH in the mitochondria. MAR00459 (EC 1.2.1.3), encoded by ALDH3A2 or ALDH2 or ALDH1B1 or ALDH9A1 or ALDH7A1. PMID 12705826, 170276, 6189823, 6285247, 8155713.
- lauroyl-CoA + sn-glycerol-3-phosphate -> 1-acylglycerol-3P-laur + CoA in the cytosol. MAR00486 (EC 2.3.1.15), encoded by GPAM or GPAT3 or GPAT4 or GPAT2. PMID 12573444, 17170135, 17389595.
- sn-glycerol-3-phosphate + tridecanoyl-CoA -> 1-acylglycerol-3P-tridec + CoA in the cytosol. MAR00487 (EC 2.3.1.15), encoded by GPAM or GPAT3 or GPAT4 or GPAT2. PMID 12573444, 17170135, 17389595.
- myristoyl-CoA + sn-glycerol-3-phosphate -> 1-acylglycerol-3P-myrist + CoA in the cytosol. MAR00488 (EC 2.3.1.15), encoded by GPAM or GPAT3 or GPAT4 or GPAT2. PMID 12573444, 17170135, 17389595.
- (9E)-tetradecenoyl-CoA + sn-glycerol-3-phosphate -> 1-acylglycerol-3P-9-tetrade + CoA in the cytosol. MAR00489 (EC 2.3.1.15), encoded by GPAM or GPAT3 or GPAT4 or GPAT2. PMID 12573444, 17170135, 17389595.
- (7Z)-tetradecenoyl-CoA + sn-glycerol-3-phosphate -> 1-acylglycerol-3P-7-tetrade + CoA in the cytosol. MAR00490 (EC 2.3.1.15), encoded by GPAM or GPAT3 or GPAT4 or GPAT2. PMID 12573444, 17170135, 17389595.
- 5-tetradecenoyl-CoA + sn-glycerol-3-phosphate -> 1-acylglycerol-3P-5-tetrade + CoA in the cytosol. MAR00491 (EC 2.3.1.15), encoded by GPAM or GPAT3 or GPAT4 or GPAT2. PMID 12573444, 17170135, 17389595.
- pentadecanoyl-CoA + sn-glycerol-3-phosphate -> 1-acylglycerol-3P-pentade + CoA in the cytosol. MAR00492 (EC 2.3.1.15), encoded by GPAM or GPAT3 or GPAT4 or GPAT2. PMID 12573444, 17170135, 17389595.
- palmitoyl-CoA + sn-glycerol-3-phosphate -> 1-acylglycerol-3P-palm + CoA in the cytosol. MAR00493 (EC 2.3.1.15), encoded by GPAM or GPAT3 or GPAT4 or GPAT2. PMID 12573444, 17170135, 17389595.
- palmitoleoyl-CoA + sn-glycerol-3-phosphate -> 1-acylglycerol-3P-palmn + CoA in the cytosol. MAR00494 (EC 2.3.1.15), encoded by GPAM or GPAT3 or GPAT4 or GPAT2. PMID 12573444, 17170135, 17389595. Closed in the default model.
- 7-hexadecenoyl-CoA + sn-glycerol-3-phosphate -> 1-acylglycerol-3P-7-hexade + CoA in the cytosol. MAR00495 (EC 2.3.1.15), encoded by GPAM or GPAT3 or GPAT4 or GPAT2. PMID 12573444, 17170135, 17389595.
- heptadecanoyl-CoA + sn-glycerol-3-phosphate -> 1-acylglycerol-3P-heptade + CoA in the cytosol. MAR00496 (EC 2.3.1.15), encoded by GPAM or GPAT3 or GPAT4 or GPAT2. PMID 12573444, 17170135, 17389595.
- (10Z)-heptadecenoyl-CoA + sn-glycerol-3-phosphate -> 1-acylglycerol-3P-10-heptade + CoA in the cytosol. MAR00497 (EC 2.3.1.15), encoded by GPAM or GPAT3 or GPAT4 or GPAT2. PMID 12573444, 17170135, 17389595.
- 9-heptadecenoyl-CoA + sn-glycerol-3-phosphate -> 1-acylglycerol-3P-9-heptade + CoA in the cytosol. MAR00498 (EC 2.3.1.15), encoded by GPAM or GPAT3 or GPAT4 or GPAT2. PMID 12573444, 17170135, 17389595.
- sn-glycerol-3-phosphate + stearoyl-CoA -> 1-acylglycerol-3P-stea + CoA in the cytosol. MAR00499 (EC 2.3.1.15), encoded by GPAM or GPAT3 or GPAT4 or GPAT2. PMID 12573444, 17170135, 17389595.
- (13Z)-octadecenoyl-CoA + sn-glycerol-3-phosphate -> 1-acylglycerol-3P-13-octade + CoA in the cytosol. MAR00500 (EC 2.3.1.15), encoded by GPAM or GPAT3 or GPAT4 or GPAT2. PMID 12573444, 17170135, 17389595.
- cis-vaccenoyl-CoA + sn-glycerol-3-phosphate -> 1-acylglycerol-3P-cis-vac + CoA in the cytosol. MAR00501 (EC 2.3.1.15), encoded by GPAM or GPAT3 or GPAT4 or GPAT2. PMID 12573444, 17170135, 17389595.
- oleoyl-CoA + sn-glycerol-3-phosphate -> 1-acylglycerol-3P-ol + CoA in the cytosol. MAR00502 (EC 2.3.1.15), encoded by GPAM or GPAT3 or GPAT4 or GPAT2. PMID 12573444, 17170135, 17389595.
- (9E)-octadecenoyl-CoA + sn-glycerol-3-phosphate -> 1-acylglycerol-3P-9-octade + CoA in the cytosol. MAR00503 (EC 2.3.1.15), encoded by GPAM or GPAT3 or GPAT4 or GPAT2. PMID 12573444, 17170135, 17389595.
- (7Z)-octadecenoyl-CoA + sn-glycerol-3-phosphate -> 1-acylglycerol-3P-7-octade + CoA in the cytosol. MAR00504 (EC 2.3.1.15), encoded by GPAM or GPAT3 or GPAT4 or GPAT2. PMID 12573444, 17170135, 17389595.
- (6Z,9Z)-octadecadienoyl-CoA + sn-glycerol-3-phosphate -> 1-acylglycerol-3P-6,9-octa + CoA in the cytosol. MAR00505 (EC 2.3.1.15), encoded by GPAM or GPAT3 or GPAT4 or GPAT2. PMID 12573444, 17170135, 17389595.
- nonadecanoyl-CoA + sn-glycerol-3-phosphate -> 1-acylglycerol-3P-nanode + CoA in the cytosol. MAR00506 (EC 2.3.1.15), encoded by GPAM or GPAT3 or GPAT4 or GPAT2.
- eicosanoyl-CoA + sn-glycerol-3-phosphate -> 1-acylglycerol-3P-eico + CoA in the cytosol. MAR00507 (EC 2.3.1.15), encoded by GPAM or GPAT3 or GPAT4 or GPAT2. PMID 12573444, 17170135, 17389595.
- (13Z)-eicosenoyl-CoA + sn-glycerol-3-phosphate -> 1-acylglycerol-3P-13-eicose + CoA in the cytosol. MAR00508 (EC 2.3.1.15), encoded by GPAM or GPAT3 or GPAT4 or GPAT2. PMID 12573444, 17170135, 17389595.
- (11Z)-eicosenoyl-CoA + sn-glycerol-3-phosphate -> 1-acylglycerol-3P-11-eico + CoA in the cytosol. MAR00509 (EC 2.3.1.15), encoded by GPAM or GPAT3 or GPAT4 or GPAT2. PMID 12573444, 17170135, 17389595.
- 9-eicosenoyl-CoA + sn-glycerol-3-phosphate -> 1-acylglycerol-3P-9-eicose + CoA in the cytosol. MAR00510 (EC 2.3.1.15), encoded by GPAM or GPAT3 or GPAT4 or GPAT2. PMID 12573444, 17170135, 17389595.
- (8Z,11Z)-eicosadienoyl-CoA + sn-glycerol-3-phosphate -> 1-acylglycerol-3P-8,11-eico + CoA in the cytosol. MAR00511 (EC 2.3.1.15), encoded by GPAM or GPAT3 or GPAT4 or GPAT2. PMID 12573444, 17170135, 17389595.
- (5Z,8Z,11Z)-eicosatrienoyl-CoA + sn-glycerol-3-phosphate -> 1-acylglycerol-3P-5,8,11-eico + CoA in the cytosol. MAR00512 (EC 2.3.1.15), encoded by GPAM or GPAT3 or GPAT4 or GPAT2. PMID 12573444, 17170135, 17389595.
- heneicosanoyl-CoA + sn-glycerol-3-phosphate -> 1-acylglycerol-3P-heneico + CoA in the cytosol. MAR00513 (EC 2.3.1.15), encoded by GPAM or GPAT3 or GPAT4 or GPAT2.
- docosanoyl-CoA + sn-glycerol-3-phosphate -> 1-acylglycerol-3P-docosa + CoA in the cytosol. MAR00514 (EC 2.3.1.15), encoded by GPAM or GPAT3 or GPAT4 or GPAT2. PMID 12573444, 17170135, 17389595.
- (13Z)-docosenoyl-CoA + sn-glycerol-3-phosphate -> 1-acylglycerol-3P-13-docose + CoA in the cytosol. MAR00515 (EC 2.3.1.15), encoded by GPAM or GPAT3 or GPAT4 or GPAT2. PMID 12573444, 17170135, 17389595.
- (11Z)-docosenoyl-CoA + sn-glycerol-3-phosphate -> 1-acylglycerol-3P-11-docose + CoA in the cytosol. MAR00516 (EC 2.3.1.15), encoded by GPAM or GPAT3 or GPAT4 or GPAT2. PMID 12573444, 17170135, 17389595.
- sn-glycerol-3-phosphate + tricosanoyl-CoA -> 1-acylglycerol-3P-trico + CoA in the cytosol. MAR00517 (EC 2.3.1.15), encoded by GPAM or GPAT3 or GPAT4 or GPAT2. PMID 12573444, 17170135, 17389595.
- sn-glycerol-3-phosphate + tetracosanoyl-CoA -> 1-acylglycerol-3P-tetraco + CoA in the cytosol. MAR00518 (EC 2.3.1.15), encoded by GPAM or GPAT3 or GPAT4 or GPAT2. PMID 12573444, 17170135, 17389595.
- (15Z)-tetracosenoyl-CoA + sn-glycerol-3-phosphate -> 1-acylglycerol-3P-15-tetra + CoA in the cytosol. MAR00519 (EC 2.3.1.15), encoded by GPAM or GPAT3 or GPAT4 or GPAT2. PMID 12573444, 17170135, 17389595.
- hexacosanoyl-CoA + sn-glycerol-3-phosphate -> 1-acylglycerol-3P-hexacosa + CoA in the cytosol. MAR00520 (EC 2.3.1.15), encoded by GPAM or GPAT3 or GPAT4 or GPAT2. PMID 12573444, 17170135, 17389595.
- hexacosenoyl-CoA + sn-glycerol-3-phosphate -> 1-acylglycerol-3P-hexecose + CoA in the cytosol. MAR00521 (EC 2.3.1.15), encoded by GPAM or GPAT3 or GPAT4 or GPAT2. PMID 12573444, 17170135, 17389595.
- linolenoyl-CoA + sn-glycerol-3-phosphate -> 1-acylglycerol-3P-linolen + CoA in the cytosol. MAR00522 (EC 2.3.1.15), encoded by GPAM or GPAT3 or GPAT4 or GPAT2. PMID 12573444, 17170135, 17389595.
- (6Z,9Z,12Z,15Z)-octadecatetraenoyl-CoA + sn-glycerol-3-phosphate -> 1-acylglycerol-3P-6,9,12,15-octa + CoA in the cytosol. MAR00523 (EC 2.3.1.15), encoded by GPAM or GPAT3 or GPAT4 or GPAT2. PMID 12573444, 17170135, 17389595.
- (8Z,11Z,14Z,17Z)-eicosatetraenoyl-CoA + sn-glycerol-3-phosphate -> 1-acylglycerol-3P-8,11,14,17-eico + CoA in the cytosol. MAR00524 (EC 2.3.1.15), encoded by GPAM or GPAT3 or GPAT4 or GPAT2. PMID 12573444, 17170135, 17389595.
- (5Z,8Z,11Z,14Z,17Z)-eicosapentaenoyl-CoA + sn-glycerol-3-phosphate -> 1-acylglycerol-3P-5,8,11,14,17-eico + CoA in the cytosol. MAR00525 (EC 2.3.1.15), encoded by GPAM or GPAT3 or GPAT4 or GPAT2. PMID 12573444, 17170135, 17389595.
- (7Z,10Z,13Z,16Z,19Z)-docosapentaenoyl-CoA + sn-glycerol-3-phosphate -> 1-acylglycerol-3P-7,10,13,16,19-docosa + CoA in the cytosol. MAR00526 (EC 2.3.1.15), encoded by GPAM or GPAT3 or GPAT4 or GPAT2. PMID 12573444, 17170135, 17389595.
- (9Z,12Z,15Z,18Z,21Z)-tetracosapentaenoyl-CoA + sn-glycerol-3-phosphate -> 1-acylglycerol-3P-9,12,15,18,21-tetra + CoA in the cytosol. MAR00527 (EC 2.3.1.15), encoded by GPAM or GPAT3 or GPAT4 or GPAT2. PMID 12573444, 17170135, 17389595.
- (6Z,9Z,12Z,15Z,18Z,21Z)-tetracosahexaenoyl-CoA + sn-glycerol-3-phosphate -> 1-acylglycerol-3P-6,9,12,15,18,21-tetra + CoA in the cytosol. MAR00528 (EC 2.3.1.15), encoded by GPAM or GPAT3 or GPAT4 or GPAT2. PMID 12573444, 17170135, 17389595.
- (4Z,7Z,10Z,13Z,16Z,19Z)-docosahexaenoyl-CoA + sn-glycerol-3-phosphate -> 1-acylglycerol-3P-4,7,10,13,16,19-doco + CoA in the cytosol. MAR00529 (EC 2.3.1.15), encoded by GPAM or GPAT3 or GPAT4 or GPAT2. PMID 12573444, 17170135, 17389595.
- (11Z,14Z,17Z)-eicosatrienoyl-CoA + sn-glycerol-3-phosphate -> 1-acylglycerol-3P-11,14,17-eico + CoA in the cytosol. MAR00530 (EC 2.3.1.15), encoded by GPAM or GPAT3 or GPAT4 or GPAT2. PMID 12573444, 17170135, 17389595.
- 13,16,19-docosatrienoyl-CoA + sn-glycerol-3-phosphate -> 1-acylglycerol-3P-13,16,19-doco + CoA in the cytosol. MAR00531 (EC 2.3.1.15), encoded by GPAM or GPAT3 or GPAT4 or GPAT2. PMID 12573444, 17170135, 17389595.
- 10,13,16,19-docosatetraenoyl-CoA + sn-glycerol-3-phosphate -> 1-acylglycerol-3P-10,13,16,19-doco + CoA in the cytosol. MAR00532 (EC 2.3.1.15), encoded by GPAM or GPAT3 or GPAT4 or GPAT2. PMID 12573444, 17170135, 17389595.
- 12,15,18,21-tetracosatetraenoyl-CoA + sn-glycerol-3-phosphate -> 1-acylglycerol-3P-12,15,18,21-tetra + CoA in the cytosol. MAR00533 (EC 2.3.1.15), encoded by GPAM or GPAT3 or GPAT4 or GPAT2. PMID 12573444, 17170135, 17389595.
- linoleoyl-CoA + sn-glycerol-3-phosphate -> 1-acylglycerol-3P-lin + CoA in the cytosol. MAR00534 (EC 2.3.1.15), encoded by GPAM or GPAT3 or GPAT4 or GPAT2. PMID 12573444, 17170135, 17389595.
- gamma-linolenoyl-CoA + sn-glycerol-3-phosphate -> 1-acylglycerol-3P-gamma-lin + CoA in the cytosol. MAR00535 (EC 2.3.1.15), encoded by GPAM or GPAT3 or GPAT4 or GPAT2. PMID 12573444, 17170135, 17389595.
- dihomo-gamma-linolenoyl-CoA + sn-glycerol-3-phosphate -> 1-acylglycerol-3P-dihomo-gamma + CoA in the cytosol. MAR00536 (EC 2.3.1.15), encoded by GPAM or GPAT3 or GPAT4 or GPAT2. PMID 12573444, 17170135, 17389595.
- arachidonyl-CoA + sn-glycerol-3-phosphate -> 1-acylglycerol-3P-arach + CoA in the cytosol. MAR00537 (EC 2.3.1.15), encoded by GPAM or GPAT3 or GPAT4 or GPAT2. PMID 12573444, 17170135, 17389595.
- (7Z,10Z,13Z,16Z)-docosatetraenoyl-CoA + sn-glycerol-3-phosphate -> 1-acylglycerol-3P-7,10,13,16-docosa + CoA in the cytosol. MAR00538 (EC 2.3.1.15), encoded by GPAM or GPAT3 or GPAT4 or GPAT2. PMID 12573444, 17170135, 17389595.
- (9Z,12Z,15Z,18Z)-tetracosatetraenoyl-CoA + sn-glycerol-3-phosphate -> 1-acylglycerol-3P-9,12,15,18-tetraco + CoA in the cytosol. MAR00539 (EC 2.3.1.15), encoded by GPAM or GPAT3 or GPAT4 or GPAT2. PMID 12573444, 17170135, 17389595.
- (6Z,9Z,12Z,15Z,18Z)-tetracosapentaenoyl-CoA + sn-glycerol-3-phosphate -> 1-acylglycerol-3P-6,9,12,15,18-tetraco + CoA in the cytosol. MAR00540 (EC 2.3.1.15), encoded by GPAM or GPAT3 or GPAT4 or GPAT2. PMID 12573444, 17170135, 17389595.
- (4Z,7Z,10Z,13Z,16Z)-docosapentaenoyl-CoA + sn-glycerol-3-phosphate -> 1-acylglycerol-3P-4,7,10,13,16-docosa + CoA in the cytosol. MAR00541 (EC 2.3.1.15), encoded by GPAM or GPAT3 or GPAT4 or GPAT2. PMID 12573444, 17170135, 17389595.
- (11Z,14Z)-eicosadienoyl-CoA + sn-glycerol-3-phosphate -> 1-acylglycerol-3P-11,14-eicosa + CoA in the cytosol. MAR00542 (EC 2.3.1.15), encoded by GPAM or GPAT3 or GPAT4 or GPAT2. PMID 12573444, 17170135, 17389595.
- (13Z,16Z)-docosadienoyl-CoA + sn-glycerol-3-phosphate -> 1-acylglycerol-3P-13,16-docosa + CoA in the cytosol. MAR00543 (EC 2.3.1.15), encoded by GPAM or GPAT3 or GPAT4 or GPAT2. PMID 12573444, 17170135, 17389595.
- 10,13,16-docosatrienoyl-CoA + sn-glycerol-3-phosphate -> 1-acylglycerol-3P-10,13,16-docosa + CoA in the cytosol. MAR00544 (EC 2.3.1.15), encoded by GPAM or GPAT3 or GPAT4 or GPAT2. PMID 12573444, 17170135, 17389595.
- 1-acylglycerol-LD-TG1 pool + ATP -> ADP + H+ + 1-acylglycerol-3P pool in the cytosol. MAR00673 (EC 2.7.1.94), encoded by AGK.
- 1-acylglycerol-3P pool + acyl-CoA pool -> CoA + phosphatidate-LD-TAG pool in the cytosol. MAR00588 (EC 2.3.1.51), encoded by ABHD5 or AGPAT4 or MBOAT2 or AGPAT5 or AGPAT3 or AGPAT2 or MBOAT1 or LCLAT1 or AGPAT1. PMID 16620771. Closed in the default model.
- H2O + phosphatidate-LD-TAG pool -> 1,2-diacylglycerol-LD-TAG pool + Pi in the cytosol. MAR00596 (EC 3.1.3.4), encoded by PLPP1 or LPIN2 or PLPPR2 or PLPPR4 or PLPPR3 or LPIN3 or LPIN1 or PLPP2 or PLPP5 or PLPP3 or PLPP4. PMID 15258914, 8403799. Closed in the default model.
- 1-acylglycerol-LD-PC pool + ATP -> ADP + H+ + 1-acylglycerol-3P pool in the cytosol. MAR00674 (EC 2.7.1.94), encoded by AGK.
- 1-acylglycerol-LD-PE pool + ATP -> ADP + H+ + 1-acylglycerol-3P pool in the cytosol. MAR00675 (EC 2.7.1.94), encoded by AGK.
- 1-acylglycerol-LD-PS pool + ATP -> ADP + H+ + 1-acylglycerol-3P pool in the cytosol. MAR00676 (EC 2.7.1.94), encoded by AGK.
- 1-acylglycerol-LD-PI pool + ATP -> ADP + H+ + 1-acylglycerol-3P pool in the cytosol. MAR00677 (EC 2.7.1.94), encoded by AGK.
- 1-acylglycerol-LD-SM pool + ATP -> ADP + H+ + 1-acylglycerol-3P pool in the cytosol. MAR00678 (EC 2.7.1.94), encoded by AGK.
- ethanolamine-phosphate + H2O -> acetaldehyde + H+ + NH3 + Pi in the cytosol. MAR04296 (EC 4.2.3.2), encoded by ETNPPL. PMID 5498429. Closed in the default model.
- DHAP + H2O <-> glycerone + Pi in the extracellular. MAR04390 (EC 3.1.3.1), encoded by ALPL or ALPP or ALPG or ALPI. PMID 1730777, 3042787.
- H2O + PC-LD pool -> 2-lysolecithin pool + H+ + fatty acid pool in the lysosome. MAR05254 (EC 3.1.1.4), encoded by PLA2G10 or PLA2G3 or PLA2G4C or PLA2G4A or PLA2G2D or PLA2G12A or PLA2G5 or PLA2G12B or PLA2G2F or PLA2G4D or PLB1 or PLA2G4F or JMJD7-PLA2G4B or PLA2G1B or PLAAT3 or PLA2G6 or PLA2G2C or PLA2G4E or PLA2G2A or PLA2G2E or PLA2G4B. PMID 11275266, 14744027, 7356635. Closed in the default model.

Genes: AKR1B1, AKR1A1, ADH6, ADH1A, ADH7, ADH1B, ADH5, AKR1B10, ADH4, ADH1C, ALDH3A2, ALDH2, ALDH1B1, ALDH9A1, ALDH7A1, GPAM, GPAT3, GPAT4, GPAT2, ABHD5, AGPAT4, MBOAT2, AGPAT5, AGPAT3, AGPAT2, MBOAT1, LCLAT1, AGPAT1, PLPP1, LPIN2, PLPPR2, PLPPR4, PLPPR3, LPIN3, LPIN1, PLPP2, PLPP5, PLPP3, PLPP4, AGK, ETNPPL, ALPL, ALPP, ALPG, ALPI, PLA2G10, PLA2G3, PLA2G4C, PLA2G4A, PLA2G2D, PLA2G12A, PLA2G5, PLA2G12B, PLA2G2F, PLA2G4D, PLB1, PLA2G4F, JMJD7-PLA2G4B, PLA2G1B, PLAAT3, PLA2G6, PLA2G2C, PLA2G4E, PLA2G2A, PLA2G2E, PLA2G4B

Subsystem: Glycerolipid metabolism